Path2Models BMID000000142607: Tetracycline biosynthesis
Organism: Bifidobacterium breve (strain NCIMB 8807 / UCC2003)
1 reaction and 1 gene.
The model assigns no subsystems; reactions are grouped by the KEGG pathway of their KEGG reaction, so a group may be only a fragment of its pathway. Arrows are two-way because the pipeline did not curate directions.

reaction | equation | compartment | EC | gene rule | PMID
Acetyl-CoA:carbon-dioxide ligase (ADP-forming) | H(+) + malonyl-CoA(5-) + ADP + phosphate <-> acetyl-CoA(4-) + ATP + bicarbonate | intracellular | 6.4.1.2 | Bbr_1721 | -